One subsystem of Path2Models BMID000000140872, a genome-scale metabolic model of Lactobacillus fermentum (strain NBRC 3956 / LMG 18251): 3 reactions and 3 genes.
The model assigns no subsystems; reactions are grouped by the KEGG pathway of their KEGG reaction, so a group may be only a fragment of its pathway. Arrows are two-way because the pipeline did not curate directions.

- H2O + lactosyl-N-acylsphingosine <=> D-galactosyl-N-acylsphingosine + D-galactopyranose in the intracellular. Digalactosylceramide galactohydrolase (EC 3.2.1.22), encoded by LAF_1777.
- H2O + lactosyl-N-acylsphingosine <=> beta-D-glucosyl-(1<->1)-ceramide + D-galactopyranose in the intracellular. R06099 (EC 3.2.1.23), encoded by LAF_0247 or LAF_0248.
- H(+) + UDP + lactosyl-N-acylsphingosine <=> beta-D-glucosyl-(1<->1)-ceramide + UDP-alpha-D-galactose in the intracellular. UDP-galactose:beta-D-glucosyl-(1<->1)-ceramide beta-1,4-galactosyltransferase (EC 2.4.1.274, 2.4.1.275), encoded by LAF_0247 or LAF_0248.

Genes: LAF_1777, LAF_0247, LAF_0248

Subsystem: Sphingolipid metabolism